Nicotinate and nicotinamide metabolism in Saccharomyces cerevisiae
Subsystem of Saccharomyces_cerevisiae_(baker's_yeast)_SEED_model (yw595/SEED), a genome-scale metabolic model of Saccharomyces cerevisiae. It holds 12 reactions and 8 genes.
The model file names no subsystems; reactions are grouped by the subsystem or pathway that their identifiers have in BiGG, VMH, KEGG or MetaCyc, so a group may be only a fragment of its pathway.

reaction | equation | compartment | EC | gene rule | PMID
Nicotinamide amidohydrolase | H2O + Nicotinamide -> NH3 + Niacin | cytosol | 3.5.1.19, 3.5.1.4 | PNC1 [YGL037C] | -
Nicotinate D-ribonucleotide:pyrophosphate phosphoribosyltransferase | PPi + Nicotinate ribonucleotide <-> H+ + PRPP + Niacin | cytosol | 2.4.2.11 | NPT1 [YOR209C] | -
Nicotinate-nucleotide:pyrophosphate phosphoribosyltransferase | 2 H+ + PRPP + Quinolinate -> CO2 + PPi + Nicotinate ribonucleotide | cytosol | 2.4.2.19 | BNA6 [YFR047C] | -
ATP:nicotinamide-nucleotide adenylyltransferase | ATP + Nicotinate ribonucleotide <-> PPi + Deamido-NAD | cytosol | 2.7.7.18 | NMA1 [YLR328W] | -
Deamino-NAD+:ammonia ligase (AMP-forming) | ATP + NH3 + Deamido-NAD -> NAD + PPi + AMP | cytosol | 6.3.1.5, 6.3.5.1 | QNS1 [YHR074W] | -
Deamino-NAD+:ammonia ligase (AMP-forming) | ATP + NH3 + Deamido-NAD -> NAD + PPi + AMP | cytosol | 6.3.1.5, 6.3.5.1 | QNS1 [YHR074W] | -
ATP:nicotinamide-nucleotide adenylyltransferase | ATP + Nicotinate ribonucleotide <-> PPi + Deamido-NAD | cytosol | 2.7.7.18 | NMA1 [YLR328W] | -
Nicotinamide amidohydrolase | H2O + Nicotinamide -> NH3 + Niacin | cytosol | 3.5.1.19, 3.5.1.4 | PNC1 [YGL037C] | -
ATP:NAD+ 2'-phosphotransferase | ATP + NAD <-> NADP + ADP | cytosol | 2.7.1.23 | (POS5 [YPL188W]) or (UTR1 [YJR049C]) or (YEF1 [YEL041W]) | -
quinolinate synthase | Glycerone-phosphate + Iminoaspartate -> 2 H2O + Phosphate + H+ + Quinolinate | cytosol | 2.5.1.72 | unknown gene | -
NADP phosphatase | H2O + NADP -> NAD + Phosphate + H+ | cytosol | 3.1.3.- | unknown gene | -
ATP:nicotinamide-nucleotide adenylyltransferase | ATP + Nicotinamide ribonucleotide <-> NAD + PPi | cytosol | 2.7.7.18 | NMA1 [YLR328W] | -